Propanoate metabolism in Escherichia coli KD2
Subsystem of AGORA2 Escherichia coli KD2, a genome-scale metabolic model of Escherichia coli KD2, version 2.01. It holds 18 reactions and 34 genes.

reaction | equation | compartment | EC | gene rule | PMID
2-Hydroxybutyrate:NAD+ Oxidoreductase | 2-Hydroxybutyrate + NAD+ <-> 2-Oxobutanoate + H+ + NADH | cytosol | 1.1.1.27 | ECKD2_RS17675 | -
2-Oxobutanoate formate lyase | 2-Oxobutanoate + CoA -> Formate + Propanoyl-CoA | cytosol | 2.3.1.54 | (ECKD2_RS15780 or ECKD2_RS00235 or ECKD2_RS07280) or ECKD2_RS07280 | -
2-Methylcitrate Synthase | H2O + Oxaloacetate + Propanoyl-CoA -> 2-methylcitrate(3-) + CoA + H+ | cytosol | 2.3.3.5 | (ECKD2_RS20055 or WP_001285909.1) or ECKD2_RS08060 | -
2-methylcitrate dehydratase | 2-methylcitrate(3-) -> (Z)-but-2-ene-1,2,3-tricarboxylate + H2O | cytosol | 4.2.1.79 | WP_001275872.1 or ECKD2_RS20060 | -
2-methylisocitrate dehydratase | (Z)-but-2-ene-1,2,3-tricarboxylate + H2O -> (2S,3R)-3-hydroxybutane-1,2,3-tricarboxylate | cytosol | 4.2.1.99 | - | -
methylisocitrate lyase | (2S,3R)-3-hydroxybutane-1,2,3-tricarboxylate <-> Pyruvate + Succinate | cytosol | 4.1.3.30 | ECKD2_RS20050 or WP_000052204.1 | -
Malonyl CoA pyruvate carboxytransferase | Malonyl-CoA + Pyruvate <-> Acetyl-CoA + Oxaloacetate | cytosol | - | ECKD2_RS09245 | -
Acetate--acrylate CoA-transferase | Acetyl-CoA + acrylate <-> Acetate + acryloyl-CoA(4-) | cytosol | - | WP_000106753.1 | -
S 2 Methyl 3 oxopropanoyl CoA pyruvate carboxyltransferase | (S)-methylmalonyl-CoA(5-) + Pyruvate <-> Oxaloacetate + Propanoyl-CoA | cytosol | - | ECKD2_RS09245 | -
Propanoyl-CoA:acetyl-CoA C-acyltransferase | choloyl-CoA(4-) + Propanoyl-CoA <-> 3alpha,7alpha,12alpha-trihydroxy-24-oxo-5beta-cholestan-26-oyl-CoA(4-) + CoA | cytosol | - | ECKD2_RS20100 or WP_001445686.1 | -
Phosphate acetyltransferase | phosphate + Propanoyl-CoA -> CoA + Propanoyl phosphate | cytosol | 2.3.1.8 | ECKD2_RS03220 or WP_000582995.1 or WP_000086716.1 | -
Propionate kinase | ADP + Propanoyl phosphate <-> ATP + Propionate | cytosol | 2.7.2.1 | (WP_000095707.1 or ECKD2_RS03215 or ECKD2_RS07290) or ECKD2_RS07290 or ECKD2_RS07290 | -
Acetate Coenzyme A Ligase (ADP-Forming) | ATP + CoA + Propionate -> ADP + phosphate + Propanoyl-CoA | cytosol | 6.2.1.13 | (ECKD2_RS08380 or WP_000078201.1) and (WP_000010303.1 or ECKD2_RS20065) | -
Acetyl Coenzyme A Synthase (Propionate) | ATP + CoA + Propionate -> AMP + Propanoyl-CoA + Diphosphate | cytosol | 6.2.1.17 | WP_000010303.1 or ECKD2_RS20065 | -
3-Hydroxypropionate Dehydrogenase | 3-hydroxypropionate + NAD+ <-> H+ + 3-oxopropanoate + NADH | cytosol | 1.1.1.59 | ECKD2_RS18105 | -
3-Oxopropanoate:NADP+ oxidoreductase (decarboxylating, CoA-acetylating) | CoA + 3-oxopropanoate + NADP+ <-> H+ + Malonyl-CoA + NADPH | cytosol | - | ECKD2_RS12415 or WP_000799956.1 or WP_001289165.1 | -
Acetoacetyl Coenzyme A:Acetate Coa-Transferase | Acetoacetate + ATP + CoA -> Acetoacetyl-CoA + AMP + Diphosphate | cytosol | 6.2.1.16 | unknown gene and (WP_001295492.1 or ECKD2_RS22215) | -
Methylmalonyl-CoA mutase | Succinyl-CoA <-> (R)-methylmalonyl-CoA(5-) | cytosol | 5.4.99.2 | ECKD2_RS06150 or WP_000073256.1 or ECKD2_RS06155 | -

Genes: ECKD2_RS17675, ECKD2_RS18105, WP_001295492.1, ECKD2_RS22215, ECKD2_RS08380, WP_000078201.1, WP_000010303.1, ECKD2_RS20065, WP_000106753.1, ECKD2_RS09245, WP_001275872.1, ECKD2_RS20060, ECKD2_RS20050, WP_000052204.1, ECKD2_RS20055, WP_001285909.1, ECKD2_RS08060, ECKD2_RS06150, WP_000073256.1, ECKD2_RS06155, ECKD2_RS12415, WP_000799956.1, WP_001289165.1, ECKD2_RS15780, ECKD2_RS00235, ECKD2_RS07280, WP_000095707.1, ECKD2_RS03215, ECKD2_RS07290, ECKD2_RS20100, WP_001445686.1, ECKD2_RS03220, WP_000582995.1, WP_000086716.1